One subsystem of AGORA 1.03 Streptococcus dysgalactiae subsp. dysgalactiae ATCC 27957, a genome-scale metabolic model of Streptococcus dysgalactiae subsp. dysgalactiae ATCC 27957: 6 reactions and 7 genes.

1. thiazole phosphate synthesis
   ATP + L-cysteine + 1-deoxy-D-xylulose 5-phosphate + L-tyrosine => 4-Hydroxy-benzyl alcohol + 4-Methyl-5-(2-phosphoethyl)-thiazole + L-alanine + AMP + CO2 + H2O + H+ + Diphosphate  (cytosol)
   Genes: (g.2862.peg.1360 or g.2862.peg.2015) and unknown genes and g.2862.peg.1897

2. Thiamin Pyrophosphokinase (Ec 2.7.6.2)
   ATP + Thiamin => AMP + H+ + Thiamine diphosphate  (cytosol)
   Genes: g.2862.peg.1441

3. thiaminase, EC 3.5.99.2
   H2O + Thiamin => 4-Amino-5-hydroxymethyl-2-methylpyrimidine + 4-Methyl-5-(2-hydroxyethyl)-thiazole + H+  (cytosol)
   Genes: g.2862.peg.321

4. hydroxymethylpyrimidine kinase (ATP), EC 2.7.1.49
   4-Amino-5-hydroxymethyl-2-methylpyrimidine + ATP => 4-Amino-2-methyl-5-phosphomethylpyrimidine + ADP + H+  (cytosol)
   Genes: 663952.3.peg.295

5. phosphomethylpyrimidine kinase, EC 2.7.4.7
   4-Amino-2-methyl-5-phosphomethylpyrimidine + ATP => 2-Methyl-4-amino-5-hydroxymethylpyrimidine diphosphate + ADP  (cytosol)
   Genes: 663952.3.peg.295

6. thiamine-phosphate kinase, EC 2.7.4.16
   ATP + Thiamin monophosphate => ADP + Thiamine diphosphate  (cytosol)
   Genes: g.2862.peg.2067

Genes: 663952.3.peg.295, g.2862.peg.1360, g.2862.peg.2015, g.2862.peg.1897, g.2862.peg.1441, g.2862.peg.321, g.2862.peg.2067

Subsystem: Thiamine metabolism